bin1_SPAdes_re-assembly_contigs.fa_assembly.RAST.mdl (vicru93/Community-scale-metabolic-modelling-in-AD): One carbon pool by folate
Organism: an organism or community that the file does not name
9 reactions and 10 genes.
The model file names no subsystems; reactions are grouped by the subsystem or pathway that their identifiers have in BiGG, VMH, KEGG or MetaCyc, so a group may be only a fragment of its pathway.

- NADP + 5-10-Methylenetetrahydrofolate <-> NADPH + 5-10-Methenyltetrahydrofolate in the cytosol. 5,10-methylenetetrahydrofolate:NADP+ oxidoreductase (EC 1.5.1.5), encoded by bin1_SPAdes_re-assembly_contigs.fa_assembly.RAST.CDS.668.
- H2O + 5-10-Methenyltetrahydrofolate <-> H+ + 10-Formyltetrahydrofolate in the cytosol. 5,10-Methenyltetrahydrofolate 5-hydrolase(decyclizing) (EC 3.5.4.9), encoded by bin1_SPAdes_re-assembly_contigs.fa_assembly.RAST.CDS.668.
- NH3 + 5-10-Methenyltetrahydrofolate -> 2 H+ + 5-Formiminotetrahydrofolate in the cytosol. 5-Formiminotetrahydrofolate ammonia-lyase (cyclizing) (EC 4.3.1.4), encoded by bin1_SPAdes_re-assembly_contigs.fa_assembly.RAST.CDS.294.
- 2 H+ + Tetrahydrofolate + N-Formyl-GAR <-> H2O + 5-10-Methenyltetrahydrofolate + GAR in the cytosol. rxn03005 (EC 2.1.2.2), encoded by bin1_SPAdes_re-assembly_contigs.fa_assembly.RAST.CDS.604_mRNA and bin1_SPAdes_re-assembly_contigs.fa_assembly.RAST.CDS.604.
- H2O + 5-10-Methenyltetrahydrofolate <-> H+ + 5-Formyltetrahydrofolate in the cytosol. S-Aminomethyldihydrolipoylprotein:(6S)-tetrahydrofolate aminomethyltransferase (ammonia-forming) (EC 2.1.2.10), encoded by bin1_SPAdes_re-assembly_contigs.fa_assembly.RAST.CDS.247_mRNA and bin1_SPAdes_re-assembly_contigs.fa_assembly.RAST.CDS.1822 and bin1_SPAdes_re-assembly_contigs.fa_assembly.RAST.CDS.247 and bin1_SPAdes_re-assembly_contigs.fa_assembly.RAST.CDS.1822_mRNA.
- NADH + H+ + 5-10-Methylenetetrahydrofolate -> NAD + 5-Methyltetrahydrofolate in the cytosol. 5-methyltetrahydrofolate:NAD+ oxidoreductase (EC 1.5.1.20), no gene assigned.
- Folate + NADPH + H+ -> NADP + Dihydrofolate in the cytosol. Dihydrofolate:NADP+ oxidoreductase (EC 1.5.1.3), no gene assigned.
- NADPH + H+ + Dihydrofolate -> NADP + Tetrahydrofolate in the cytosol. 5,6,7,8-Tetrahydrofolate:NADP+ oxidoreductase (EC 1.5.1.3), no gene assigned.
- ATP + Formate + Tetrahydrofolate -> ADP + Phosphate + 10-Formyltetrahydrofolate in the cytosol. Formate:tetrahydrofolate ligase (ADP-forming) (EC 6.3.4.3), encoded by bin1_SPAdes_re-assembly_contigs.fa_assembly.RAST.CDS.2017 and bin1_SPAdes_re-assembly_contigs.fa_assembly.RAST.CDS.2017_mRNA.